Coproplasma_stercoravium_corn_gapFilled_adapted (ParkinsonLab/Chicken_microbiome): arsenate detoxification I
Organism: an organism or community that the file does not name
3 reactions and 33 genes.

reaction | equation | compartment | EC | gene rule | PMID
ATP phosphohydrolase (protein-secreting) | H2O + ATP => H+ + ADP + Phosphate | cytosol | 7.6.2.2, 3.6.3.44 | (k141_1147_1015_2118 or k141_889_1908_817) and (k141_1204_3218_1428 or k141_1321_3909_2116 or k141_146_3371_2556 or k141_1718_1282_2619 or k141_291_161_1882 or k141_311_5166_6764 or k141_311_3356_4900 or k141_317_3076_1382 or k141_317_1313_3 or k141_489_3047_4441 or k141_689_5904_4264 or k141_766_1808_3403 or k141_766_3424_5187 or k141_998_147_1937 or k141_998_2049_3569) and (k141_1321_1988_129 or k141_1544_1890_3296) and k141_1544_3440_5080 and (k141_227_1432_47 or k141_862_1750_287) and k141_740_1189_2568 and k141_740_288_1175 | -
phosphate-transporting ATPase | H2O [cytosol] + ATP [cytosol] + Phosphate [extracellular space] => H+ [cytosol] + ADP [cytosol] + 2 Phosphate [cytosol] | several | 3.6.3.27, 3.A.1.7.-, 7.3.2.1 | k141_1321_3909_2116 or k141_1321_1988_129 or k141_291_161_1882 or k141_311_5127_6743 or k141_311_3146_4918 or k141_317_3076_1382 or k141_489_3047_4441 or k141_766_1808_3403 or k141_766_3442_5181 or k141_998_207_1943 or k141_1147_1000_2034 or k141_1157_6455_5463 or k141_889_1908_817 | -
ATP phosphohydrolase (ferric-ion-transporting) | H2O [cytosol] + ATP [cytosol] + fe3 [extracellular space] => H+ [cytosol] + ADP [cytosol] + Phosphate [cytosol] + fe3 [cytosol] | several | 3.6.3.30, 7.2.2.e | k141_1147_1015_2118 or k141_1204_3218_1428 or k141_689_5904_4264 or k141_889_1908_817 or k141_1020_24_1766 or k141_1697_6_1460 or k141_613_1460_2746 or k141_998_207_1943 | -